# Porphyrin metabolism - Mycobacterium intracellulare subsp. chimaera
KEGG pathway mchi00860
Organism: Mycobacterium intracellulare subsp. chimaera (Prokaryotes > Bacteria > Actinomycetota > Mycobacterium)
The steps and any description are KEGG's general ones. This genome's genes are matched to them by orthology.
Class: Metabolism > Metabolism of cofactors and vitamins

[Cobalamin biosynthesis, cobyrinate a,c-diamide => cobalamin (module M00122, complete in this genome)]
(1) Cob(II)yrinate a,c diamide => Adenosyl cobyrinate a,c diamide. 2 ATP + 2 Cob(II)yrinate a,c diamide + [Reduced NADPH---hemoprotein reductase] <=> 2 Triphosphate + 2 Adenosyl cobyrinate a,c diamide + [Oxidized NADPH---hemoprotein reductase] (R12184, EC 2.5.1.17). Catalysed by cob(I)alamin adenosyltransferase: AN480_07845; cob(I)alamin adenosyltransferase: AN480_18685.
(2) Adenosyl cobyrinate a,c diamide => Adenosyl cobyrinate hexaamide. Adenosyl cobyrinate a,c diamide + 4 L-Glutamine + 4 ATP + 4 H2O <=> Adenosyl cobyrinate hexaamide + 4 L-Glutamate + 4 Orthophosphate + 4 ADP (R05225, EC 6.3.5.10). Catalysed by adenosylcobyric acid synthase: AN480_18770.
(3) Adenosyl cobyrinate hexaamide => Adenosyl cobinamide. ATP + Adenosyl cobyrinate hexaamide + (R)-1-Aminopropan-2-ol <=> ADP + Orthophosphate + Adenosyl cobinamide (R07302, EC 6.3.1.10). Catalysed by adenosylcobinamide-phosphate synthase: AN480_11335.
(4) Adenosyl cobinamide => Adenosyl cobinamide phosphate. Adenosyl cobinamide + ATP <=> Adenosyl cobinamide phosphate + ADP (R05221, EC 2.7.1.156). Catalysed by adenosylcobinamide kinase / adenosylcobinamide-phosphate guanylyltransferase: AN480_11545. Alternatively: Adenosyl cobinamide + GTP <=> Adenosyl cobinamide phosphate + GDP (R06558, EC 2.7.1.156). Catalysed by adenosylcobinamide kinase / adenosylcobinamide-phosphate guanylyltransferase: AN480_11545.
Alternative to steps 3-4: Adenosyl cobyrinate hexaamide => Adenosyl cobinamide phosphate. Adenosyl cobyrinate hexaamide + D-1-Aminopropan-2-ol O-phosphate + ATP <=> Adenosyl cobinamide phosphate + ADP + Orthophosphate (R06529, EC 6.3.1.10). Catalysed by adenosylcobinamide-phosphate synthase: AN480_11335.
(5) Adenosyl cobinamide phosphate => Adenosine-GDP-cobinamide. Adenosyl cobinamide phosphate + GTP <=> Adenosine-GDP-cobinamide + Diphosphate (R05222, EC 2.7.7.62). Catalysed by adenosylcobinamide kinase / adenosylcobinamide-phosphate guanylyltransferase: AN480_11545.
(6) New starting compound: Dimethylbenzimidazole => N1-(5-Phospho-alpha-D-ribosyl)-5,6-dimethylbenzimidazole. Nicotinate D-ribonucleotide + Dimethylbenzimidazole <=> Nicotinate + N1-(5-Phospho-alpha-D-ribosyl)-5,6-dimethylbenzimidazole + H+ (R04148, EC 2.4.2.21). Catalysed by nicotinate-nucleotide--dimethylbenzimidazole phosphoribosyltransferase: AN480_11540.
(7) N1-(5-Phospho-alpha-D-ribosyl)-5,6-dimethylbenzimidazole => alpha-Ribazole. N1-(5-Phospho-alpha-D-ribosyl)-5,6-dimethylbenzimidazole + H2O <=> alpha-Ribazole + Orthophosphate (R04594, EC 3.1.3.73). Catalysed by ribonuclease H / adenosylcobalamin/alpha-ribazole phosphatase: AN480_11370, AN480_24395.
(8) Adenosine-GDP-cobinamide + alpha-Ribazole => Cobamide coenzyme. Cobamide coenzyme + GMP <=> Adenosine-GDP-cobinamide + alpha-Ribazole (R05223, EC 2.7.8.26). Catalysed by adenosylcobinamide-GDP ribazoletransferase: AN480_11535.

[Heme biosynthesis, bacteria, glutamyl-tRNA => coproporphyrin III => heme (module M00926, complete in this genome)]
(1) L-Glutamyl-tRNA(Glu) => (S)-4-Amino-5-oxopentanoate. L-Glutamyl-tRNA(Glu) + NADPH + H+ <=> (S)-4-Amino-5-oxopentanoate + tRNA(Glu) + NADP+ (R04109, EC 1.2.1.70). Catalysed by glutamyl-tRNA reductase: AN480_23670.
(2) (S)-4-Amino-5-oxopentanoate => 5-Aminolevulinate. 5-Aminolevulinate <=> (S)-4-Amino-5-oxopentanoate (R02272, EC 5.4.3.8). Catalysed by glutamate-1-semialdehyde 2,1-aminomutase: AN480_23575.
(3) 5-Aminolevulinate => Porphobilinogen. 2 5-Aminolevulinate <=> Porphobilinogen + 2 H2O (R00036, EC 4.2.1.24). Catalysed by porphobilinogen synthase: AN480_23655.
(4) Porphobilinogen => Hydroxymethylbilane. 4 Porphobilinogen + H2O <=> Hydroxymethylbilane + 4 Ammonia (R00084, EC 2.5.1.61). Catalysed by hydroxymethylbilane synthase: AN480_23665.
(5) Hydroxymethylbilane => Uroporphyrinogen III. Hydroxymethylbilane <=> Uroporphyrinogen III + H2O (R03165, EC 4.2.1.75). Catalysed by uroporphyrinogen-III synthase: AN480_24985; uroporphyrinogen III methyltransferase / synthase: AN480_23660.
(6) Uroporphyrinogen III => Coproporphyrinogen III. Uroporphyrinogen III <=> Coproporphyrinogen III + 4 CO2 (R03197, EC 4.1.1.37). Catalysed by uroporphyrinogen decarboxylase: AN480_18035.
(7) Coproporphyrinogen III => Coproporphyrin III. Coproporphyrinogen III + 3 Oxygen <=> Coproporphyrin III + 3 Hydrogen peroxide (R04178, EC 1.3.3.15). Catalysed by protoporphyrinogen/coproporphyrinogen III oxidase: AN480_18030.
(8) Coproporphyrin III => Fe-coproporphyrin III. Fe-coproporphyrin III + 2 H+ <=> Coproporphyrin III + Fe2+ (R11329, EC 4.99.1.9). Catalysed by protoporphyrin/coproporphyrin ferrochelatase: AN480_16370.
(9) Fe-coproporphyrin III => Heme. Fe-coproporphyrin III + 2 Hydrogen peroxide <=> Heme + 2 CO2 + 4 H2O (R11522, EC 1.3.98.5). Catalysed by hydrogen peroxide-dependent heme synthase: AN480_18025.

[Siroheme biosynthesis, glutamyl-tRNA => siroheme (module M00846, complete in this genome)]
(1) L-Glutamyl-tRNA(Glu) => (S)-4-Amino-5-oxopentanoate. Reaction R04109 (AN480_23670), as in step 1 of module M00926.
(2) (S)-4-Amino-5-oxopentanoate => 5-Aminolevulinate. Reaction R02272 (AN480_23575), as in step 2 of module M00926.
(3) 5-Aminolevulinate => Porphobilinogen. Reaction R00036 (AN480_23655), as in step 3 of module M00926.
(4) Porphobilinogen => Hydroxymethylbilane. Reaction R00084 (AN480_23665), as in step 4 of module M00926.
(5) Hydroxymethylbilane => Uroporphyrinogen III. Reaction R03165 (AN480_24985, AN480_23660), as in step 5 of module M00926.
(6) Uroporphyrinogen III => Precorrin 2. 2 S-Adenosyl-L-methionine + Uroporphyrinogen III <=> 2 S-Adenosyl-L-homocysteine + Precorrin 2 (R03194, EC 2.1.1.107). Catalysed by uroporphyrin-III C-methyltransferase / precorrin-2 dehydrogenase / sirohydrochlorin ferrochelatase: AN480_18675; uroporphyrinogen III methyltransferase / synthase: AN480_23660.
(7) Precorrin 2 => Sirohydrochlorin. Precorrin 2 + NAD+ <=> Sirohydrochlorin + NADH + H+ (R03947, EC 1.3.1.76). Catalysed by uroporphyrin-III C-methyltransferase / precorrin-2 dehydrogenase / sirohydrochlorin ferrochelatase: AN480_18675.
(8) Sirohydrochlorin => Siroheme. Siroheme + 2 H+ <=> Fe2+ + Sirohydrochlorin (R02864, EC 4.99.1.4). Catalysed by uroporphyrin-III C-methyltransferase / precorrin-2 dehydrogenase / sirohydrochlorin ferrochelatase: AN480_18675.

[Cobalamin biosynthesis, aerobic, uroporphyrinogen III => precorrin 2 => cobyrinate a,c-diamide (module M00925, partly present)]
(1) Uroporphyrinogen III => Precorrin 2. Reaction R03194 (AN480_18675, AN480_23660), as in step 6 of module M00846.
(2) Precorrin 2 => Precorrin 3A. S-Adenosyl-L-methionine + Precorrin 2 <=> S-Adenosyl-L-homocysteine + Precorrin 3A + H+ (R03948, EC 2.1.1.130). Catalysed by precorrin-2 C20-methyltransferase / precorrin-3B C17-methyltransferase: AN480_12210.
(3) Precorrin 3A => Precorrin 3B. Precorrin 3A + Oxygen + NADH + H+ <=> Precorrin 3B + NAD+ + H2O (R05217, EC 1.14.13.83). Catalysed by precorrin-3B synthase: AN480_12220.
(4) Precorrin 3B => Precorrin 4. S-Adenosyl-L-methionine + Precorrin 3B <=> S-Adenosyl-L-homocysteine + Precorrin 4 (R05180, EC 2.1.1.131). Catalysed by precorrin-2 C20-methyltransferase / precorrin-3B C17-methyltransferase: AN480_12210.
(5) Precorrin 4 => Precorrin 5. S-Adenosyl-L-methionine + Precorrin 4 <=> S-Adenosyl-L-homocysteine + Precorrin 5 (R05181, EC 2.1.1.133). Catalysed by precorrin-4/cobalt-precorrin-4 C11-methyltransferase: AN480_12190.
(6) Precorrin 5 => Precorrin 6X. Precorrin 6X + Acetate + S-Adenosyl-L-homocysteine <=> Precorrin 5 + S-Adenosyl-L-methionine + H2O (R05219, EC 2.1.1.152). Catalysed by precorrin-6A synthase: AN480_05840.
(7) Precorrin 6X => Precorrin 6Y. Precorrin 6Y + NADP+ <=> Precorrin 6X + NADPH + H+ (R05150, EC 1.3.1.54). Catalysed by precorrin-6A/cobalt-precorrin-6A reductase: AN480_12195.
(8) Precorrin 6Y => Precorrin 8X. 2 S-Adenosyl-L-methionine + Precorrin 6Y <=> 2 S-Adenosyl-L-homocysteine + Precorrin 8X + CO2 (R05149, EC 2.1.1.132). Catalysed by precorrin-6B C5,15-methyltransferase / cobalt-precorrin-6B C5,C15-methyltransferase: AN480_12185.
(9) Precorrin 8X <=> Hydrogenobyrinate (R05177, EC 5.4.99.61). Catalysed by precorrin-8X/cobalt-precorrin-8 methylmutase: AN480_12215.
(10) Hydrogenobyrinate => Hydrogenobyrinate a,c diamide. Hydrogenobyrinate + 2 L-Glutamine + 2 ATP + 2 H2O <=> Hydrogenobyrinate a,c diamide + 2 Orthophosphate + 2 L-Glutamate + 2 ADP (R05224, EC 6.3.5.9). Catalysed by cobyrinic acid a,c-diamide synthase: AN480_18680.
(11) Hydrogenobyrinate a,c diamide => Cob(II)yrinate a,c diamide. Hydrogenobyrinate a,c diamide + Cobalt ion + ATP + H2O <=> Cob(II)yrinate a,c diamide + Orthophosphate + ADP + H+ (R05227, EC 6.6.1.2). Catalysed by cobaltochelatase CobN: AN480_12250.

[Heme biosynthesis, plants and bacteria, glutamate => heme (module M00121, partly present)]
(1) L-Glutamate => L-Glutamyl-tRNA(Glu). tRNA(Glu) + L-Glutamate + ATP <=> L-Glutamyl-tRNA(Glu) + Diphosphate + AMP (R05578, EC 6.1.1.17). Catalysed by glutamyl-tRNA synthetase: AN480_19350.
(2) L-Glutamyl-tRNA(Glu) => (S)-4-Amino-5-oxopentanoate. Reaction R04109 (AN480_23670), as in step 1 of module M00926.
(3) (S)-4-Amino-5-oxopentanoate => 5-Aminolevulinate. Reaction R02272 (AN480_23575), as in step 2 of module M00926.
(4) 5-Aminolevulinate => Porphobilinogen. Reaction R00036 (AN480_23655), as in step 3 of module M00926.
(5) Porphobilinogen => Hydroxymethylbilane. Reaction R00084 (AN480_23665), as in step 4 of module M00926.
(6) Hydroxymethylbilane => Uroporphyrinogen III. Reaction R03165 (AN480_24985, AN480_23660), as in step 5 of module M00926.
(7) Uroporphyrinogen III => Coproporphyrinogen III. Reaction R03197 (AN480_18035), as in step 6 of module M00926.
(8) Coproporphyrinogen III => Protoporphyrinogen IX. Reaction R03220 or R06895. No gene is listed for this step.
(9) Protoporphyrinogen IX => Protoporphyrin. Protoporphyrinogen IX + 3 Oxygen <=> Protoporphyrin + 3 Hydrogen peroxide (R03222, EC 1.3.3.4). Catalysed by protoporphyrinogen/coproporphyrinogen III oxidase: AN480_18030.
(10) Protoporphyrin => Heme. Protoporphyrin + Fe2+ <=> Heme + 2 H+ (R00310, EC 4.98.1.1). Catalysed by protoporphyrin/coproporphyrin ferrochelatase: AN480_16370.

[Further reactions]
Cobalt-sirohydrochlorin => Cobalt-factor III. Cobalt-sirohydrochlorin + S-Adenosyl-L-methionine <=> Cobalt-factor III + S-Adenosyl-L-homocysteine (R05808, EC 2.1.1.151). Catalysed by precorrin-2 C20-methyltransferase / precorrin-3B C17-methyltransferase: AN480_12210.
Cobalt-precorrin 4 => Cobalt-precorrin 5A. Cobalt-precorrin 4 + S-Adenosyl-L-methionine <=> Cobalt-precorrin 5A + S-Adenosyl-L-homocysteine (R05810, EC 2.1.1.271). Catalysed by precorrin-4/cobalt-precorrin-4 C11-methyltransferase: AN480_12190.
Cobalt-precorrin 6 => Cobalt-dihydro-precorrin 6. Cobalt-precorrin 6 + NADH + H+ <=> Cobalt-dihydro-precorrin 6 + NAD+ (R05812, EC 1.3.1.106). Catalysed by precorrin-6A/cobalt-precorrin-6A reductase: AN480_12195.
Cobalt-dihydro-precorrin 6 => Cobalt-precorrin 7. Cobalt-dihydro-precorrin 6 + S-Adenosyl-L-methionine <=> Cobalt-precorrin 7 + S-Adenosyl-L-homocysteine + CO2 (R07774, EC 2.1.1.196). Catalysed by precorrin-6B C5,15-methyltransferase / cobalt-precorrin-6B C5,C15-methyltransferase: AN480_12185.
Cobalt-precorrin 7 => Cobalt-precorrin 8. Cobalt-precorrin 7 + S-Adenosyl-L-methionine <=> Cobalt-precorrin 8 + S-Adenosyl-L-homocysteine (R07775, EC 2.1.1.289). Catalysed by precorrin-6B C5,15-methyltransferase / cobalt-precorrin-6B C5,C15-methyltransferase: AN480_12185.
Cobalt-precorrin 8 <=> Cobyrinate (R05814, EC 5.4.99.60). Catalysed by precorrin-8X/cobalt-precorrin-8 methylmutase: AN480_12215.
Cobyrinate => Cob(II)yrinate a,c diamide. Cobyrinate + 2 L-Glutamine + 2 ATP + 2 H2O <=> Cob(II)yrinate a,c diamide + 2 L-Glutamate + 2 ADP + 2 Orthophosphate (R05815, EC 6.3.5.11). Catalysed by cobyrinic acid a,c-diamide synthase: AN480_18680.
Cob(I)yrinate a,c diamide => Adenosyl cobyrinate a,c diamide. Cob(I)yrinate a,c diamide + ATP <=> Adenosyl cobyrinate a,c diamide + Triphosphate (R05220, EC 2.5.1.17). Catalysed by cob(I)alamin adenosyltransferase: AN480_07845; cob(I)alamin adenosyltransferase: AN480_18685.
Uroporphyrinogen I => Coproporphyrinogen I. Uroporphyrinogen I <=> Coproporphyrinogen I + 4 CO2 (R04972, EC 4.1.1.37). Catalysed by uroporphyrinogen decarboxylase: AN480_18035.
Protoporphyrin => Magnesium protoporphyrin. ATP + Protoporphyrin + Magnesium cation + H2O <=> ADP + Orthophosphate + Magnesium protoporphyrin + 2 H+ (R03877, EC 6.6.1.1). Catalysed by magnesium chelatase subunit D: AN480_18690; magnesium chelatase subunit I: AN480_05925.
Fe2+ => Fe3+. Oxygen + 4 Fe2+ + 4 H+ <=> 4 Fe3+ + 2 H2O (R00078, EC 1.16.3.1). Catalysed by bacterioferritin: AN480_14005; multicopper oxidase: AN480_04860, AN480_12880, AN480_09485.
Biliverdin => Bilirubin. Bilirubin + Oxidised coenzyme F420-(gamma-Glu)n <=> Biliverdin + Reduced coenzyme F420-(gamma-Glu)n (R12481, EC 1.3.98.-). Catalysed by F420H(2)-dependent biliverdin reductase: AN480_12175.
Heme => Heme O. Heme + H2O + trans,trans-Farnesyl diphosphate <=> Heme O + Diphosphate (R07411, EC 2.5.1.141). Catalysed by heme o synthase: AN480_16705.
Heme O => Heme A. Heme O + H2O + 2 Acceptor <=> Heme A + 2 Reduced acceptor (R07412, EC 1.17.99.9). Catalysed by heme a synthase: AN480_16690.
Adenosyl cobinamide => Adenosyl cobyrinate hexaamide. Adenosyl cobyrinate hexaamide + (R)-1-Aminopropan-2-ol <=> Adenosyl cobinamide + H2O (R05226, EC 3.5.1.90). Catalysed by adenosylcobinamide hydrolase: AN480_11320.
Cob(I)alamin => Cobamide coenzyme. ATP + Cob(I)alamin <=> Triphosphate + Cobamide coenzyme (R01492, EC 2.5.1.17). Catalysed by cob(I)alamin adenosyltransferase: AN480_07845; cob(I)alamin adenosyltransferase: AN480_18685.
Cobinamide => Adenosyl cobinamide. ATP + Cobinamide <=> Triphosphate + Adenosyl cobinamide (R07268, EC 2.5.1.17). Catalysed by cob(I)alamin adenosyltransferase: AN480_07845; cob(I)alamin adenosyltransferase: AN480_18685.

[Modules complete in this genome]
Cobalamin biosynthesis, cobyrinate a,c-diamide => cobalamin (M00122)
Siroheme biosynthesis, glutamyl-tRNA => siroheme (M00846)
Heme biosynthesis, bacteria, glutamyl-tRNA => coproporphyrin III => heme (M00926)
